# Metabolic pathways - Lachnoclostridium sp. YL32 (part 6 of 6)
KEGG pathway lacy01100
Organism: Lachnoclostridium sp. YL32 (Prokaryotes > Bacteria > Clostridia > Lachnoclostridium)
The steps and any description are KEGG's general ones. This genome's genes are matched to them by orthology.

Further reactions:
- D-Gal alpha 1->6D-Gal alpha 1->6D-Glucose <=> D-Galactose. D-Gal alpha 1->6D-Gal alpha 1->6D-Glucose + H2O <=> D-Galactose + Melibiose (R05549, EC 3.2.1.22). Catalysed by alpha-galactosidase: A4V08_23945, A4V08_30265, A4V08_30930, A4V08_35060.
- Raffinose <=> Stachyose. Stachyose + H2O <=> Raffinose + D-Galactose (R03634, EC 3.2.1.22). Catalysed by alpha-galactosidase: A4V08_23945, A4V08_30265, A4V08_30930, A4V08_35060.
- sn-Glycerol 3-phosphate <=> Glycerone phosphate. sn-Glycerol 3-phosphate + NAD+ <=> Glycerone phosphate + NADH + H+ (R00842, EC 1.1.1.94). Catalysed by glycerol-3-phosphate dehydrogenase (NAD(P)+): gpsA (A4V08_34610).
- sn-Glycerol 3-phosphate <=> Glycerone phosphate. sn-Glycerol 3-phosphate + NADP+ <=> Glycerone phosphate + NADPH + H+ (R00844, EC 1.1.1.94). Catalysed by glycerol-3-phosphate dehydrogenase (NAD(P)+): gpsA.
- sn-Glycerol 3-phosphate <=> Glycerol. ATP + Glycerol <=> ADP + sn-Glycerol 3-phosphate (R00847, EC 2.7.1.30). Catalysed by glycerol kinase: A4V08_04290, A4V08_07225.
- sn-Glycerol 3-phosphate <=> Glycerone phosphate. sn-Glycerol 3-phosphate + FAD <=> Glycerone phosphate + FADH2 (R00848, EC 1.1.5.3). Catalysed by glycerol-3-phosphate dehydrogenase: A4V08_07215, A4V08_21165.
- sn-Glycerol 3-phosphate <=> 1-Acyl-sn-glycerol 3-phosphate. Acyl phosphate + sn-Glycerol 3-phosphate <=> 1-Acyl-sn-glycerol 3-phosphate + Orthophosphate (R12241, EC 2.3.1.275). Catalysed by acyl phosphate:glycerol-3-phosphate acyltransferase: A4V08_34605.
- N-Acetyl-D-glucosamine 6-phosphate <=> D-Glucosamine 6-phosphate. N-Acetyl-D-glucosamine 6-phosphate + H2O <=> D-Glucosamine 6-phosphate + Acetate (R02059, EC 3.5.1.25). Catalysed by N-acetylglucosamine-6-phosphate deacetylase: A4V08_06875, A4V08_21610.
- N-Acetyl-D-glucosamine 6-phosphate <=> N-Acetyl-D-mannosamine 6-phosphate (R02087, EC 5.1.3.9). Catalysed by N-acylglucosamine-6-phosphate 2-epimerase: A4V08_12030, A4V08_13195.
- N-Acetyl-D-glucosamine 6-phosphate <=> N-Acetylmuramic acid 6-phosphate. (R)-Lactate + N-Acetyl-D-glucosamine 6-phosphate <=> N-Acetylmuramic acid 6-phosphate + H2O (R08555, EC 4.2.1.126). Catalysed by N-acetylmuramic acid 6-phosphate etherase: A4V08_27300.
- Ethylene glycol <=> Glycolaldehyde. Ethylene glycol + NAD+ <=> Glycolaldehyde + NADH + H+ (R01781, EC 1.1.1.77). Catalysed by lactaldehyde reductase: A4V08_08905.
- Lactosylceramide <=> Globotriaosylceramide. H2O + Globotriaosylceramide <=> D-Galactose + Lactosylceramide (R05961, EC 3.2.1.22). Catalysed by alpha-galactosidase: A4V08_23945, A4V08_30265, A4V08_30930, A4V08_35060.
- 4-(4-Deoxy-alpha-D-gluc-4-enuronosyl)-D-galacturonate <=> 5-Dehydro-4-deoxy-D-glucuronate. 4-(4-Deoxy-alpha-D-gluc-4-enuronosyl)-D-galacturonate <=> 2 5-Dehydro-4-deoxy-D-glucuronate (R04382, EC 4.2.2.6). Catalysed by oligogalacturonide lyase: A4V08_24035.
- 5-Dehydro-4-deoxy-D-glucuronate <=> (4S)-4,6-Dihydroxy-2,5-dioxohexanoate (R04383, EC 5.3.1.17). Catalysed by 4-deoxy-L-threo-5-hexosulose-uronate ketol-isomerase: A4V08_08695.
- Digalacturonate <=> 4-Deoxy-L-threo-hex-4-enopyranuronate. Digalacturonate <=> 4-Deoxy-L-threo-hex-4-enopyranuronate + D-Galacturonate (R13198, EC 4.2.2.6). Catalysed by oligogalacturonide lyase: A4V08_24035.
- 4-Deoxy-L-threo-hex-4-enopyranuronate <=> 5-Dehydro-4-deoxy-D-glucuronate (R13196, EC 4.2.99.25). Catalysed by unsaturated pyranuronate lyase: A4V08_07155.
- CDP-diacylglycerol <=> Phosphatidylglycerophosphate. CDP-diacylglycerol + sn-Glycerol 3-phosphate <=> CMP + Phosphatidylglycerophosphate (R01801, EC 2.7.8.5). Catalysed by CDP-diacylglycerol---glycerol-3-phosphate 3-phosphatidyltransferase: A4V08_34705.
- Phosphatidylglycerophosphate <=> Phosphatidylglycerol. Phosphatidylglycerophosphate + H2O <=> Phosphatidylglycerol + Orthophosphate (R02029, EC 3.1.3.27). Catalysed by phosphatidylglycerophosphatase: A4V08_33165.
- CDP-diacylglycerol + Phosphatidylglycerol <=> Cardiolipin. Phosphatidylglycerol + CDP-diacylglycerol <=> Cardiolipin + CMP (R02030, EC 2.7.8.41). Catalysed by cardiolipin synthase (CMP-forming): A4V08_12295.
- Cardiolipin <=> Phosphatidylglycerol. 2 Phosphatidylglycerol <=> Cardiolipin + Glycerol (R07390, EC 2.7.8.-). Catalysed by cardiolipin synthase A/B: A4V08_02720, A4V08_19290.
- Cardiolipin <=> Phosphatidylglycerol. Phosphatidylglycerol + Phosphatidylethanolamine <=> Cardiolipin + Ethanolamine (R11062, EC 2.7.8.-). Catalysed by cardiolipin synthase C: A4V08_30715.
- D-Glucose 6-phosphate <=> D-Glucose. ATP + D-Glucose <=> ADP + D-Glucose 6-phosphate (R00299, EC 2.7.1.2). Catalysed by glucokinase: A4V08_02470, A4V08_19865, A4V08_34755.
- D-Glucose 6-phosphate <=> D-Fructose 6-phosphate (R00771, EC 5.3.1.9). Catalysed by glucose-6-phosphate isomerase: A4V08_14990.
- D-Ornithine <=> 5-Amino-2-oxopentanoic acid. D-Ornithine + 2-Oxo acid <=> 5-Amino-2-oxopentanoic acid + D-Amino acid (R02459, EC 2.6.1.21). Catalysed by D-alanine transaminase: A4V08_09160.
- Lactosylceramide <=> Glucosylceramide. Lactosylceramide + H2O <=> Glucosylceramide + D-Galactose (R03355, EC 3.2.1.23). Catalysed by beta-galactosidase: A4V08_02125, A4V08_02510, A4V08_03830, A4V08_16565, A4V08_18290, A4V08_20390, A4V08_28625, A4V08_29015.
- L-Fucose <=> L-Fuculose (R03163, EC 5.3.1.25, 5.3.1.3). Catalysed by L-fucose/D-arabinose isomerase: A4V08_30870.
- L-Fuculose 1-phosphate <=> Glycerone phosphate. L-Fuculose 1-phosphate <=> Glycerone phosphate + (S)-Lactaldehyde (R02262, EC 4.1.2.17). Catalysed by L-fuculose-phosphate aldolase: A4V08_19515, A4V08_19790, A4V08_30880.
- Nitroalkane <=> Nitrite. Ethylnitronate + Oxygen + Reduced FMN <=> Acetaldehyde + Nitrite + FMN + H2O (R00025, EC 1.13.12.16). Catalysed by nitronate monooxygenase: A4V08_16255.
- 4-Hydroxy-2-oxoglutarate <=> Glyoxylate. 4-Hydroxy-2-oxoglutarate <=> Pyruvate + Glyoxylate (R00470, EC 4.1.3.42). Catalysed by 2-dehydro-3-deoxyphosphogluconate aldolase / (4S)-4-hydroxy-2-oxoglutarate aldolase: A4V08_04880, A4V08_09285.
- L-Asparagine <=> L-Aspartate. ATP + L-Aspartate + Ammonia <=> AMP + Diphosphate + L-Asparagine (R00483, EC 6.3.1.1). Catalysed by aspartate--ammonia ligase: A4V08_08825.
- L-Asparagine <=> L-Aspartate. L-Asparagine + H2O <=> L-Aspartate + Ammonia (R00485, EC 3.5.1.1). Catalysed by L-asparaginase: A4V08_06995.
- L-Asparagine <=> L-Aspartate. ATP + L-Aspartate + L-Glutamine + H2O <=> AMP + Diphosphate + L-Asparagine + L-Glutamate (R00578, EC 6.3.5.4). Catalysed by asparagine synthase (glutamine-hydrolysing): A4V08_33420.
- ITP <=> IMP. ITP + H2O <=> IMP + Diphosphate (R00720, EC 3.6.1.66). Catalysed by XTP/dITP diphosphohydrolase: A4V08_24090.
- Ethanol <=> Acetaldehyde. Ethanol + NAD+ <=> Acetaldehyde + NADH + H+ (R00754, EC 1.1.1.1). Catalysed by acetaldehyde dehydrogenase / alcohol dehydrogenase: A4V08_17660.
- D-Sorbitol <=> D-Fructose. D-Sorbitol + NAD+ <=> D-Fructose + NADH + H+ (R00875, EC 1.1.1.14, 1.1.1.-). Catalysed by L-iditol 2-dehydrogenase: A4V08_11480, A4V08_19465; galactitol 2-dehydrogenase / sorbitol dehydrogenase: A4V08_22630.
- D-Ribose <=> D-Ribose 5-phosphate. ATP + D-Ribose <=> ADP + D-Ribose 5-phosphate (R01051, EC 2.7.1.15). Catalysed by ribokinase: A4V08_14465, A4V08_18715, A4V08_32900.
- ADP-ribose <=> D-Ribose 5-phosphate. ADP-ribose + H2O <=> AMP + D-Ribose 5-phosphate (R01054, EC 3.6.1.13, 3.6.1.-). Catalysed by ADP-ribose diphosphatase: A4V08_21470, A4V08_25045.
- Butanal <=> Butanoyl-CoA. Butanal + CoA + NAD+ <=> Butanoyl-CoA + NADH + H+ (R01172, EC 1.2.1.10, 1.2.1.87). Catalysed by acetaldehyde dehydrogenase (acetylating): A4V08_24200; acetaldehyde dehydrogenase / alcohol dehydrogenase: A4V08_17660; acetaldehyde/propanal dehydrogenase: A4V08_07735.
- O-Acetyl-L-homoserine <=> L-Homocysteine. O-Acetyl-L-homoserine + Hydrogen sulfide <=> L-Homocysteine + Acetate (R01287, EC 2.5.1.49). Catalysed by O-acetylhomoserine (thiol)-lyase: A4V08_02735, A4V08_29760.
- 1,4-beta-D-Xylan <=> D-Xylose. D-Xylose + 1,4-beta-D-Xylan <=> 1,4-beta-D-Xylan + H2O (R01433, EC 3.2.1.37). Catalysed by xylan 1,4-beta-xylosidase: A4V08_30210.
- D-Xylose <=> D-Xylulose (R01432, EC 5.3.1.5). Catalysed by xylose isomerase: A4V08_06000, A4V08_18695.
- Cob(I)alamin <=> Cobamide coenzyme. ATP + Cob(I)alamin <=> Triphosphate + Cobamide coenzyme (R01492, EC 2.5.1.17). Catalysed by cob(I)alamin adenosyltransferase: A4V08_06795, A4V08_34245.
- Deoxycytidine <=> dCMP. dCMP + H2O <=> Deoxycytidine + Orthophosphate (R01664, EC 3.1.3.5). Catalysed by 5'-nucleotidase: A4V08_03815; 5'-nucleotidase / UDP-sugar diphosphatase: A4V08_17670.
- (R)-S-Lactoylglutathione <=> (R)-Lactate. (R)-S-Lactoylglutathione + H2O <=> Glutathione + (R)-Lactate (R01736, EC 3.1.2.6). Catalysed by hydroxyacylglutathione hydrolase: A4V08_18790, A4V08_22530, A4V08_31415.
- O-Acetyl-L-homoserine <=> L-Homoserine. Acetyl-CoA + L-Homoserine <=> CoA + O-Acetyl-L-homoserine (R01776, EC 2.3.1.31). Catalysed by homoserine O-succinyltransferase/O-acetyltransferase: A4V08_32485.
- O-Acetyl-L-homoserine <=> L-Homocysteine. O-Acetyl-L-homoserine + Thiosulfate + Thioredoxin + H+ <=> L-Homocysteine + Sulfite + Thioredoxin disulfide + Acetate (R02026). Catalysed by O-acetylhomoserine (thiol)-lyase: A4V08_02735, A4V08_29760.
- Propane-1,2-diol <=> (S)-Lactaldehyde. Propane-1,2-diol + NAD+ <=> (S)-Lactaldehyde + NADH + H+ (R02257, EC 1.1.1.77). Catalysed by lactaldehyde reductase: A4V08_08905.
- Nicotinamide-beta-riboside <=> Nicotinamide. Nicotinamide-beta-riboside + Orthophosphate <=> Nicotinamide + alpha-D-Ribose 1-phosphate (R02294, EC 2.4.2.1). Catalysed by purine-nucleoside phosphorylase: A4V08_19220; purine-nucleoside phosphorylase: A4V08_01700, A4V08_20690.
- Nicotinamide-beta-riboside <=> Nicotinamide D-ribonucleotide. Nicotinamide D-ribonucleotide + H2O <=> Nicotinamide-beta-riboside + Orthophosphate (R02323, EC 3.1.3.5). Catalysed by 5'-nucleotidase: A4V08_03815; 5'-nucleotidase / UDP-sugar diphosphatase: A4V08_17670.
- Nicotinamide D-ribonucleotide <=> NAD+. NAD+ + H2O <=> AMP + Nicotinamide D-ribonucleotide (R00103, EC 3.6.1.22). Catalysed by NAD+ diphosphatase: A4V08_06970.
- Nicotinamide D-ribonucleotide <=> NAD+. ATP + Nicotinamide D-ribonucleotide <=> Diphosphate + NAD+ (R00137, EC 2.7.7.18). Catalysed by nicotinate-nucleotide adenylyltransferase: A4V08_00465.
- Propane-1-ol <=> Propanal. Propane-1-ol + NAD+ <=> Propanal + NADH + H+ (R02377, EC 1.1.1.202). Catalysed by 1-propanol dehydrogenase: A4V08_01390.
- L-Rhamnose <=> L-Rhamnulose (R02437, EC 5.3.1.14). Catalysed by L-rhamnose isomerase: A4V08_05640.
- L-Rhamnulose <=> L-Rhamnulose 1-phosphate. ATP + L-Rhamnulose <=> ADP + L-Rhamnulose 1-phosphate (R03014, EC 2.7.1.5). Catalysed by rhamnulokinase: A4V08_05650, A4V08_19510, A4V08_30875.
- L-Rhamnulose 1-phosphate <=> Glycerone phosphate. L-Rhamnulose 1-phosphate <=> Glycerone phosphate + (S)-Lactaldehyde (R02263, EC 4.1.2.19). Catalysed by rhamnulose-1-phosphate aldolase: A4V08_05635.
- Deoxycytidine <=> Deoxyuridine. Deoxycytidine + H2O <=> Deoxyuridine + Ammonia (R02485, EC 3.5.4.5). Catalysed by cytidine deaminase: A4V08_05095.
- Deoxyuridine <=> dUMP. dUMP + H2O <=> Deoxyuridine + Orthophosphate (R02102, EC 3.1.3.5). Catalysed by 5'-nucleotidase: A4V08_03815; 5'-nucleotidase / UDP-sugar diphosphatase: A4V08_17670.
- Deoxyuridine <=> Uracil. Deoxyuridine + Orthophosphate <=> Uracil + 2-Deoxy-D-ribose 1-phosphate (R02484, EC 2.4.2.2, 2.4.2.3, 2.4.2.1). Catalysed by pyrimidine-nucleoside phosphorylase: A4V08_05090; uridine phosphorylase: A4V08_00285, A4V08_04190, A4V08_25895; purine-nucleoside phosphorylase: A4V08_19220; purine-nucleoside phosphorylase: A4V08_01700, A4V08_20690.
- (R)-S-Lactoylglutathione <=> Methylglyoxal. (R)-S-Lactoylglutathione <=> Glutathione + Methylglyoxal (R02530, EC 4.4.1.5). Catalysed by lactoylglutathione lyase: A4V08_02520, A4V08_11475.
- Mannitol <=> D-Mannitol 1-phosphate. Protein N(pi)-phospho-L-histidine + Mannitol <=> Protein histidine + D-Mannitol 1-phosphate (R02704, EC 2.7.1.197). Catalysed by mannitol PTS system EIIA component: A4V08_10265; mannitol PTS system EIICBA or EIICB component: A4V08_10275, A4V08_10280.
- beta-D-Fructose 6-phosphate <=> alpha-D-Glucose 6-phosphate. alpha-D-Glucose 6-phosphate <=> beta-D-Fructose 6-phosphate (R02740, EC 5.3.1.9). Catalysed by glucose-6-phosphate isomerase: A4V08_14990.
- 2-Deoxy-D-ribose 1-phosphate <=> 2-Deoxy-D-ribose 5-phosphate (R02749, EC 5.4.2.7). Catalysed by phosphopentomutase: A4V08_25905.
- 2-Deoxy-D-ribose 5-phosphate <=> D-Glyceraldehyde 3-phosphate. 2-Deoxy-D-ribose 5-phosphate <=> D-Glyceraldehyde 3-phosphate + Acetaldehyde (R01066, EC 4.1.2.4). Catalysed by deoxyribose-phosphate aldolase: A4V08_14470, A4V08_23610, A4V08_25910.
- 2-Deoxy-D-ribose 5-phosphate <=> Deoxyribose. 2-Deoxy-D-ribose 5-phosphate + ADP <=> Deoxyribose + ATP (R02750, EC 2.7.1.15). Catalysed by ribokinase: A4V08_14465, A4V08_18715, A4V08_32900.
- 3-Oxoacyl-[acyl-carrier protein] <=> (3R)-3-Hydroxyacyl-[acyl-carrier protein]. (3R)-3-Hydroxyacyl-[acyl-carrier protein] + NADP+ <=> 3-Oxoacyl-[acyl-carrier protein] + NADPH + H+ (R02767, EC 1.1.1.100). Catalysed by 3-oxoacyl-[acyl-carrier protein] reductase: A4V08_07510, A4V08_16285, A4V08_21730, A4V08_22285.
- (3R)-3-Hydroxyacyl-[acyl-carrier protein] <=> trans-2,3-Dehydroacyl-[acyl-carrier protein]. (3R)-3-Hydroxyacyl-[acyl-carrier protein] <=> trans-2,3-Dehydroacyl-[acyl-carrier protein] + H2O (R10208, EC 4.2.1.59). Catalysed by 3-hydroxyacyl-[acyl-carrier-protein] dehydratase: A4V08_16270.
- UDP-N-acetylmuramoyl-L-alanine <=> UDP-N-acetylmuramoyl-L-alanyl-D-glutamate. ATP + UDP-N-acetylmuramoyl-L-alanine + D-Glutamate <=> ADP + Orthophosphate + UDP-N-acetylmuramoyl-L-alanyl-D-glutamate (R02783, EC 6.3.2.9). Catalysed by UDP-N-acetylmuramoylalanine--D-glutamate ligase: A4V08_32740.
- UDP-N-acetylmuramoyl-L-alanyl-gamma-D-glutamyl-L-lysine <=> UDPMurNAc(oyl-L-Ala-D-gamma-Glu-L-Lys-D-Ala-D-Ala). ATP + UDP-N-acetylmuramoyl-L-alanyl-gamma-D-glutamyl-L-lysine + D-Alanyl-D-alanine <=> ADP + Orthophosphate + UDPMurNAc(oyl-L-Ala-D-gamma-Glu-L-Lys-D-Ala-D-Ala) (R04573, EC 6.3.2.10). Catalysed by UDP-N-acetylmuramoyl-tripeptide--D-alanyl-D-alanine ligase: A4V08_02635.
- UDPMurNAc(oyl-L-Ala-D-gamma-Glu-L-Lys-D-Ala-D-Ala) <=> MurAc(oyl-L-Ala-D-gamma-Glu-L-Lys-D-Ala-D-Ala)-diphospho-undecaprenol. UDPMurNAc(oyl-L-Ala-D-gamma-Glu-L-Lys-D-Ala-D-Ala) + di-trans,poly-cis-Undecaprenyl phosphate <=> UMP + MurAc(oyl-L-Ala-D-gamma-Glu-L-Lys-D-Ala-D-Ala)-diphospho-undecaprenol (R05629, EC 2.7.8.13). Catalysed by phospho-N-acetylmuramoyl-pentapeptide-transferase: A4V08_32735.
- MurAc(oyl-L-Ala-D-gamma-Glu-L-Lys-D-Ala-D-Ala)-diphospho-undecaprenol <=> Undecaprenyl-diphospho-N-acetylmuramoyl-(N-acetylglucosamine)-L-alanyl-gamma-D-glutamyl-L-lysyl-D-alanyl-D-alanine. MurAc(oyl-L-Ala-D-gamma-Glu-L-Lys-D-Ala-D-Ala)-diphospho-undecaprenol + UDP-N-acetyl-alpha-D-glucosamine <=> Undecaprenyl-diphospho-N-acetylmuramoyl-(N-acetylglucosamine)-L-alanyl-gamma-D-glutamyl-L-lysyl-D-alanyl-D-alanine + UDP (R05662, EC 2.4.1.227). Catalysed by UDP-N-acetylglucosamine--N-acetylmuramyl-(pentapeptide) pyrophosphoryl-undecaprenol N-acetylglucosamine transferase: A4V08_15030.
- XTP <=> Xanthosine 5'-phosphate. XTP + H2O <=> Xanthosine 5'-phosphate + Diphosphate (R02720, EC 3.6.1.66). Catalysed by XTP/dITP diphosphohydrolase: A4V08_24090.
- Pantetheine <=> Pantetheine 4'-phosphate. ATP + Pantetheine <=> ADP + Pantetheine 4'-phosphate (R02971, EC 2.7.1.33). Catalysed by type III pantothenate kinase: A4V08_32885.
- Vinylacetyl-CoA <=> Crotonoyl-CoA (R03031, EC 5.3.3.3). Catalysed by 4-hydroxybutyryl-CoA dehydratase / vinylacetyl-CoA-Delta-isomerase: A4V08_31375.
- 3-Mercaptolactate <=> Mercaptopyruvate. 3-Mercaptolactate + NAD+ <=> Mercaptopyruvate + NADH + H+ (R03104, EC 1.1.1.27). Catalysed by L-lactate dehydrogenase: A4V08_26480.
- UDP-N-acetylmuramoyl-L-alanine <=> UDP-N-acetylmuramate. ATP + UDP-N-acetylmuramate + L-Alanine <=> ADP + Orthophosphate + UDP-N-acetylmuramoyl-L-alanine (R03193, EC 6.3.2.8). Catalysed by UDP-N-acetylmuramate--alanine ligase: A4V08_11745.
- 2-Carboxy-2,5-dihydro-5-oxofuran-2-acetate <=> 2-Oxo-2,3-dihydrofuran-5-acetate. 2-Carboxy-2,5-dihydro-5-oxofuran-2-acetate <=> 2-Oxo-2,3-dihydrofuran-5-acetate + CO2 (R03470, EC 4.1.1.44). Catalysed by 4-carboxymuconolactone decarboxylase: A4V08_23825, A4V08_29930.
- Carbamate <=> Carbamoyl phosphate. ATP + Carbamate <=> ADP + Carbamoyl phosphate (R01395, EC 2.7.2.2, 6.3.5.5). Catalysed by carbamate kinase: A4V08_08000, A4V08_12365, A4V08_26295; carbamoyl-phosphate synthase large subunit: A4V08_13105, A4V08_26275; carbamoyl-phosphate synthase small subunit: A4V08_26270.
- D-Allose 6-phosphate <=> D-Allulose 6-phosphate (R09030, EC 5.3.1.6). Catalysed by ribose 5-phosphate isomerase B: A4V08_04225, A4V08_18995, A4V08_22370.
- Hydrogen selenide <=> Selenophosphoric acid. ATP + Hydrogen selenide + H2O <=> AMP + Selenophosphoric acid + Orthophosphate (R03595, EC 2.7.9.3). Catalysed by selenide, water dikinase: A4V08_08185.
- Selenophosphoric acid <=> L-Selenocysteinyl-tRNA(Sec). L-Seryl-tRNA(Sec) + Selenophosphoric acid <=> L-Selenocysteinyl-tRNA(Sec) + Orthophosphate (R08219, EC 2.9.1.1). Catalysed by L-seryl-tRNA(Ser) seleniumtransferase: A4V08_16405.
- Glutaminyl-tRNA <=> L-Glutamine. ATP + L-Glutamine + tRNA(Gln) <=> AMP + Diphosphate + Glutaminyl-tRNA (R03652, EC 6.1.1.18). Catalysed by glutaminyl-tRNA synthetase: A4V08_26780.
- Glutaminyl-tRNA <=> L-Glutamyl-tRNA(Gln). Glutaminyl-tRNA + L-Glutamate + Orthophosphate + ADP <=> L-Glutamyl-tRNA(Gln) + L-Glutamine + ATP + H2O (R03905, EC 6.3.5.7). Catalysed by aspartyl-tRNA(Asn)/glutamyl-tRNA(Gln) amidotransferase subunit A: gatA (A4V08_09200); aspartyl-tRNA(Asn)/glutamyl-tRNA(Gln) amidotransferase subunit B: A4V08_09195; aspartyl-tRNA(Asn)/glutamyl-tRNA(Gln) amidotransferase subunit C: A4V08_09205.
- L-Glutamyl-tRNA(Gln) <=> L-Glutamate. ATP + L-Glutamate + tRNA(Gln) <=> AMP + Diphosphate + L-Glutamyl-tRNA(Gln) (R03651, EC 6.1.1.24). Catalysed by nondiscriminating glutamyl-tRNA synthetase: A4V08_06805.
- alpha-D-Galactosyl-(1->4)-beta-D-galactosyl-(1->4)-beta-D-glucosyl-(1<->1)-ceramide <=> Lactosylceramide. alpha-D-Galactosyl-(1->4)-beta-D-galactosyl-(1->4)-beta-D-glucosyl-(1<->1)-ceramide + H2O <=> D-Galactose + Lactosylceramide (R03618, EC 3.2.1.22). Catalysed by alpha-galactosidase: A4V08_23945, A4V08_30265, A4V08_30930, A4V08_35060.
- 2-Methylbut-2-enoyl-CoA <=> (S)-2-Methylbutanoyl-CoA. (S)-2-Methylbutanoyl-CoA + Acceptor <=> 2-Methylbut-2-enoyl-CoA + Reduced acceptor (R03172, EC 1.3.8.1). Catalysed by butyryl-CoA dehydrogenase: A4V08_31455.
- Phenylpropanoate <=> trans-Cinnamate. Phenylpropanoate + NAD+ <=> trans-Cinnamate + NADH + H+ (R02252, EC 1.3.1.31). Catalysed by 2-enoate reductase: A4V08_01080.
- L-Selenocystathionine <=> Selenohomocysteine. L-Selenocystathionine + H2O <=> Selenohomocysteine + Ammonia + Pyruvate (R04941, EC 4.4.1.13). Catalysed by cysteine-S-conjugate beta-lyase: A4V08_05320, A4V08_08625, A4V08_11790, A4V08_12350, A4V08_12465, A4V08_35555.
- Selenohomocysteine <=> L-Selenomethionine. Selenohomocysteine + 5-Methyltetrahydropteroyltri-L-glutamate <=> L-Selenomethionine + Tetrahydropteroyltri-L-glutamate (R09365, EC 2.1.1.13). Catalysed by 5-methyltetrahydrofolate--homocysteine methyltransferase: A4V08_05225.
- L-Selenomethionine <=> Selenomethionyl-tRNA(Met). ATP + L-Selenomethionine + tRNA(Met) <=> AMP + Diphosphate + Selenomethionyl-tRNA(Met) (R04773, EC 6.1.1.10). Catalysed by methionyl-tRNA synthetase: A4V08_14820.
- D-Urobilinogen <=> Bilirubin beta-diglucuronide. Bilirubin beta-diglucuronide + 2 H2O + 3 Reduced acceptor <=> D-Urobilinogen + 2 D-Glucuronate + 3 Acceptor (R04979, EC 3.2.1.31). Catalysed by beta-glucuronidase: A4V08_05670, A4V08_11330.
- trans-3-Chloroallyl aldehyde <=> trans-3-Chloro-2-propene-1-ol. trans-3-Chloro-2-propene-1-ol + NAD+ <=> trans-3-Chloroallyl aldehyde + NADH + H+ (R05233, EC 1.1.1.1). Catalysed by acetaldehyde dehydrogenase / alcohol dehydrogenase: A4V08_17660.
- cis-3-Chloroallyl aldehyde <=> cis-3-Chloro-2-propene-1-ol. cis-3-Chloro-2-propene-1-ol + NAD+ <=> cis-3-Chloroallyl aldehyde + NADH + H+ (R05234, EC 1.1.1.1). Catalysed by acetaldehyde dehydrogenase / alcohol dehydrogenase: A4V08_17660.
- Chloroacetic acid <=> Glycolate. Chloroacetic acid + H2O <=> Glycolate + Hydrochloric acid (R05287, EC 3.8.1.2). Catalysed by 2-haloacid dehalogenase: A4V08_19080.
- Hydroxyatrazine <=> N-Isopropylammelide. Hydroxyatrazine + H2O <=> N-Isopropylammelide + Ethylamine (R05559, EC 3.5.4.43). Catalysed by hydroxydechloroatrazine ethylaminohydrolase: A4V08_06920.
- D-Galactarate <=> 5-Dehydro-4-deoxy-D-glucarate. D-Galactarate <=> 5-Dehydro-4-deoxy-D-glucarate + H2O (R05608, EC 4.2.1.42). Catalysed by galactarate dehydratase: A4V08_00890.
- Sorbitol 6-phosphate <=> Sorbose 1-phosphate. Sorbitol 6-phosphate + NADP+ <=> Sorbose 1-phosphate + NADPH + H+ (R03234, EC 1.1.1.-). Catalysed by L-sorbose 1-phosphate reductase: A4V08_10255.
- L-Allothreonine <=> Glycine. L-Allothreonine <=> Glycine + Acetaldehyde (R06171, EC 4.1.2.48). Catalysed by threonine aldolase: A4V08_05230, A4V08_14015.
- (R)-Lipoate <=> Lipoyl-AMP. ATP + (R)-Lipoate <=> Diphosphate + Lipoyl-AMP (R07770, EC 6.3.1.20). Catalysed by lipoate---protein ligase: A4V08_18420.
- N-Acetyl-D-galactosamine <=> N-Acetyl-D-galactosamine 6-phosphate. N-Acetyl-D-galactosamine + Protein N(pi)-phospho-L-histidine <=> N-Acetyl-D-galactosamine 6-phosphate + Protein histidine (R08366, EC 2.7.1.-). Catalysed by N-acetylgalactosamine PTS system EIIA component: A4V08_28685; N-acetylgalactosamine PTS system EIIB component: A4V08_28695; N-acetylgalactosamine PTS system EIIC component: A4V08_28700; N-acetylgalactosamine PTS system EIID component: A4V08_28705.
- D-Galactosamine <=> D-Galactosamine 6-phosphate. D-Galactosamine + Protein N(pi)-phospho-L-histidine <=> D-Galactosamine 6-phosphate + Protein histidine (R08367, EC 2.7.1.-). Catalysed by N-acetylgalactosamine PTS system EIIA component: A4V08_28685.
- 1D-chiro-Inositol <=> 1-Keto-D-chiro-inositol. 1D-chiro-Inositol + NAD+ <=> 1-Keto-D-chiro-inositol + NADH + H+ (R09951, EC 1.1.1.369). Catalysed by myo-inositol 2-dehydrogenase / D-chiro-inositol 1-dehydrogenase: A4V08_03105.
- scyllo-Inositol <=> 2,4,6/3,5-Pentahydroxycyclohexanone. scyllo-Inositol + NADP+ <=> 2,4,6/3,5-Pentahydroxycyclohexanone + NADPH + H+ (R09954, EC 1.1.1.-). Catalysed by scyllo-inositol 2-dehydrogenase (NADP+): A4V08_17515.
- Linamarin <=> Acetone cyanohydrin. Linamarin + H2O <=> Acetone cyanohydrin + beta-D-Glucose (R10040, EC 3.2.1.21). Catalysed by beta-glucosidase: A4V08_21260, A4V08_23735, A4V08_23740, A4V08_36015.
- Maltose 6'-phosphate <=> Maltose. Maltose 6'-phosphate + H2O <=> Maltose + Orthophosphate (R10486, EC 3.1.3.90). Catalysed by maltose 6'-phosphate phosphatase: A4V08_26090.
- Propan-2-ol <=> Acetone. Propan-2-ol + NAD+ <=> Acetone + NADH + H+ (R10703, EC 1.1.1.-). Catalysed by alcohol dehydrogenase: A4V08_27260.
- (S)-2-Aminobutanoate <=> 2-Oxobutanoate. (S)-2-Aminobutanoate + 2-Oxoglutarate <=> 2-Oxobutanoate + L-Glutamate (R10991, EC 2.6.1.42). Catalysed by branched-chain amino acid aminotransferase: A4V08_13560.
- (R)-Lipoate <=> Enzyme N6-(lipoyl)lysine. ATP + (R)-Lipoate + [Lipoyl-carrier protein]-L-lysine <=> Protein N6-(lipoyl)lysine + AMP + Diphosphate (R11143, EC 6.3.1.20). Catalysed by lipoate---protein ligase: A4V08_18420.
- Isomaltose <=> D-Glucose. Isomaltose + H2O <=> alpha-D-Glucose + D-Glucose (R01718, EC 3.2.1.10). Catalysed by oligo-1,6-glucosidase: A4V08_11515, A4V08_28820.
- Acyl-[acyl-carrier protein] <=> Acyl phosphate. Acyl-[acyl-carrier protein] + Orthophosphate <=> Acyl phosphate + Acyl-carrier protein (R12240, EC 2.3.1.274). Catalysed by phosphate acyltransferase: A4V08_01000.
- UDP-N-acetylmuramoyl-L-alanine <=> UDP-N-acetyl-alpha-D-muramoyl-L-alanyl-L-glutamate. ATP + UDP-N-acetylmuramoyl-L-alanine + L-Glutamate <=> ADP + Orthophosphate + UDP-N-acetyl-alpha-D-muramoyl-L-alanyl-L-glutamate (R12272, EC 6.3.2.53). Catalysed by UDP-N-acetylmuramoyl-L-alanine---L-glutamate ligase: A4V08_15955.
- UDP-N-acetyl-alpha-D-muramoyl-L-alanyl-L-glutamate <=> UDP-N-acetylmuramoyl-L-alanyl-D-glutamate. ATP + UDP-N-acetyl-alpha-D-muramoyl-L-alanyl-L-glutamate + H2O <=> AMP + Diphosphate + UDP-N-acetylmuramoyl-L-alanyl-D-glutamate (R12271, EC 5.1.1.23). Catalysed by UDP-N-acetyl-alpha-D-muramoyl-L-alanyl-L-glutamate epimerase: A4V08_15960.
- (R)-Lipoate <=> Lipoylprotein. ATP + (R)-Lipoate + Glycine cleavage system H <=> Lipoylprotein + AMP + Diphosphate (R12433, EC 6.3.1.20). Catalysed by lipoate---protein ligase: A4V08_18420.
- Dihydrolipoate <=> Dihydrolipoyl-AMP. ATP + Dihydrolipoate <=> Dihydrolipoyl-AMP + Diphosphate (R12434). Catalysed by lipoate---protein ligase: A4V08_18420.
- Daidzin <=> Daidzein. Daidzin + H2O <=> Daidzein + beta-D-Glucose (R13051, EC 3.2.1.21). Catalysed by beta-glucosidase: A4V08_21260, A4V08_23735, A4V08_23740, A4V08_36015.
- Acyl-[acyl-carrier protein] + Malonyl-[acyl-carrier protein] <=> 3-Oxoacyl-[acyl-carrier protein] + CO2 + Acyl-carrier protein (R02768, EC 2.3.1.179). Catalysed by 3-oxoacyl-[acyl-carrier-protein] synthase II: A4V08_16280.

Other genes on the map:
- A4V08_13370: hypothetical protein [K02107]
- A4V08_00490: F0F1 ATP synthase subunit A [K02108]
- A4V08_00500: ATP synthase F0 subunit B [K02109]
- A4V08_00495: ATP synthase F0 subunit C [K02110]
- A4V08_00510: F0F1 ATP synthase subunit alpha [K02111; EC 7.1.2.2, 7.2.2.1]
- A4V08_00520: F0F1 ATP synthase subunit beta [K02112; EC 7.1.2.2, 7.2.2.1]
- A4V08_00505: ATP synthase F1 subunit delta [K02113]
- A4V08_00525: ATP synthase F1 subunit epsilon [K02114]
- A4V08_00515: ATP synthase F1 subunit gamma [K02115]
- A4V08_13340: ATP synthase subunit A [K02117; EC 7.1.2.2, 7.2.2.1]
- A4V08_15435: V-type ATP synthase subunit A [K02117; EC 7.1.2.2, 7.2.2.1]
- A4V08_13335: V-type ATP synthase subunit B [K02118]
- A4V08_15430: V-type ATP synthase subunit B [K02118]
- A4V08_13350: V-type ATP synthase subunit C [K02119]
- A4V08_15460: ATPase [K02119]
- A4V08_13330: V-type ATP synthase subunit D [K02120]
- A4V08_15425: V-type ATP synthase subunit D [K02120]
- A4V08_13355: hypothetical protein [K02121]
- A4V08_13345: V-type ATP synthase subunit F [K02122]
- A4V08_15445: ATP synthase subunit F [K02122]
- A4V08_13365: V-type ATP synthase subunit I [K02123]
- A4V08_15455: ATPase [K02123]
- A4V08_13360: permease [K02124]
- A4V08_15450: ATPase [K02124]
- A4V08_11840: fucose operon FucU protein [K02431; EC 5.1.3.29]
- A4V08_15530: fucose isomerase [K02431; EC 5.1.3.29]
- A4V08_30885: fucose isomerase [K02431; EC 5.1.3.29]
- A4V08_15350: glucosamine-6-phosphate deaminase [K02564; EC 3.5.99.6]
- A4V08_15935: glucosamine-6-phosphate deaminase [K02564; EC 3.5.99.6]
- A4V08_21580: glucosamine-6-phosphate isomerase [K02564; EC 3.5.99.6]
- A4V08_25105: peptidoglycan glycosyltransferase [K05364]
- A4V08_34220: peptidoglycan glycosyltransferase [K05366; EC 2.4.99.28, 3.4.16.4]
- A4V08_00735: penicillin-binding protein [K05515; EC 3.4.16.4]
- A4V08_00705: peptidase S11 [K07258; EC 3.4.16.4]
- A4V08_00875: peptidase S11 [K07258; EC 3.4.16.4]
- A4V08_15500: hypothetical protein [K07258; EC 3.4.16.4]
- A4V08_26865: D-alanyl-D-alanine carboxypeptidase [K07258; EC 3.4.16.4]
- A4V08_27355: D-alanyl-D-alanine carboxypeptidase [K07258; EC 3.4.16.4]
- A4V08_33365: D-alanyl-D-alanine carboxypeptidase [K07258; EC 3.4.16.4]
- A4V08_32725: peptidoglycan glycosyltransferase [K08384]
- A4V08_32730: peptidoglycan glycosyltransferase [K08384]
- A4V08_25470: alpha-glucosidase [K15922; EC 3.2.1.199]
- A4V08_12120: peptidoglycan glycosyltransferase [K18770; EC 2.4.99.28, 3.4.16.4]
- A4V08_25500: fucose isomerase [K28652; EC 5.3.1.31]
- A4V08_19145: fumarylacetoacetase [K29029; EC 5.3.2.2]

Modules complete in this genome:
- Lysine biosynthesis, DAP aminotransferase pathway, aspartate => lysine (M00527)
- Valine/isoleucine biosynthesis, pyruvate => valine / 2-oxobutanoate => isoleucine (M00019)
- Cysteine biosynthesis, serine => cysteine (M00021)
- Tryptophan biosynthesis, chorismate => tryptophan (M00023)
- Histidine biosynthesis, PRPP => histidine (M00026)
- Ornithine biosynthesis, glutamate => ornithine (M00028)
- De novo pyrimidine biosynthesis, glutamine (+ PRPP) => UMP (M00051)
- beta-Oxidation, acyl-CoA synthesis (M00086)
- Glucuronate degradation, glucuronate => pyruvate + glyceraldehyde-3P (M00061)
- C1-unit interconversion, prokaryotes (M00140)
- Glycolysis, core module involving three-carbon compounds (M00002)
- Gluconeogenesis, oxaloacetate => fructose-6P (M00003)
- Pentose phosphate pathway (Pentose phosphate cycle) (M00004)
- PRPP biosynthesis, ribose-5P => PRPP (M00005)
- Pentose phosphate pathway, oxidative phase, glucose-6P => ribulose-5P (M00006)
- Glycolysis (Embden-Meyerhof pathway), glucose => pyruvate (M00001)
- NAD biosynthesis, aspartate => quinolinate => NAD (M00115)
- Pentose phosphate pathway, non-oxidative phase, fructose-6P => ribose-5P (M00007)
- Proline biosynthesis, glutamate => proline (M00015)
- Coenzyme A biosynthesis, pantothenate => CoA (M00120)
- Glycine cleavage system (M00621)
- Galactose degradation, Leloir pathway, galactose => alpha-D-glucose-1P (M00632)
- UDP-Gal biosynthesis, Gal => UDP-Gal (M00554)
- Isoleucine biosynthesis, threonine => 2-oxobutanoate => isoleucine (M00570)
- Galacturonate degradation, bacteria, galacturonate => pyruvate + glyceraldehyde-3P (M00631)
- F-type ATPase, prokaryotes and chloroplasts (M00157)
- V/A-type ATPase, prokaryotes (M00159)
- Phosphate acetyltransferase-acetate kinase pathway, acetyl-CoA => acetate (M00579)
- Leucine biosynthesis, 2-oxoisovalerate => 2-oxoisocaproate (M00432)
- Fatty acid biosynthesis, initiation (M00082)
- Fatty acid biosynthesis, elongation (M00083)
- Pyruvate oxidation, pyruvate => acetyl-CoA (M00307)
- Phosphatidylethanolamine (PE) biosynthesis, PA => PS => PE (M00093)
- Arginine biosynthesis, ornithine => arginine (M00844)
- dTDP-L-Rha biosynthesis, Glc-1P => dTDP-L-Rha (M00793)
- Glycogen biosynthesis, glucose-1P => glycogen/starch (M00854)
- Guanine ribonucleotide degradation, GMP => Urate (M00959)
- UDP-GlcNAc biosynthesis, prokaryotes, Fru-6P => UDP-GlcNAc (M00909)
- Adenine ribonucleotide degradation, AMP => Urate (M00958)
- Thiamine salvage pathway, HMP/HET => TMP (M00899)
- UDP-MurNAc biosynthesis, Fru-6P => UDP-MurNAc (M00995)
- GDP-L-Fuc biosynthesis, GDP-Man => GDP-L-Fuc (M01016)
- GDP-DDmanHep biosynthesis, sedoheptulose-7P => GDP-DDmanHep (M01028)
- UDP-Galf biosynthesis, UDP-Glc => UDP-Galf (M01004)

Related pathways:
- Glycolysis / Gluconeogenesis; Citrate cycle (TCA cycle); Pentose phosphate pathway; Pentose and glucuronate interconversions; Fructose and mannose metabolism; Galactose metabolism; Ascorbate and aldarate metabolism; Fatty acid biosynthesis; Fatty acid degradation; Mycolic acid biosynthesis; Oxidative phosphorylation; Arginine biosynthesis; Purine metabolism; Pyrimidine metabolism; Alanine, aspartate and glutamate metabolism; Glycine, serine and threonine metabolism; Monobactam biosynthesis; Cysteine and methionine metabolism; Valine, leucine and isoleucine degradation; Valine, leucine and isoleucine biosynthesis; Lysine biosynthesis; Lysine degradation; Arginine and proline metabolism; Carbapenem biosynthesis; Histidine metabolism; Tyrosine metabolism; Phenylalanine metabolism; Benzoate degradation; Tryptophan metabolism; Phenylalanine, tyrosine and tryptophan biosynthesis; Novobiocin biosynthesis; beta-Alanine metabolism; Taurine and hypotaurine metabolism; Selenocompound metabolism; Cyanoamino acid metabolism; D-Amino acid metabolism; Glutathione metabolism; Starch and sucrose metabolism; Other glycan degradation; Amino sugar and nucleotide sugar metabolism; Streptomycin biosynthesis; Polyketide sugar unit biosynthesis; Acarbose and validamycin biosynthesis; Lipopolysaccharide biosynthesis; O-Antigen nucleotide sugar biosynthesis; Exopolysaccharide biosynthesis; Peptidoglycan biosynthesis; Teichoic acid biosynthesis; Glycerolipid metabolism; Inositol phosphate metabolism; Glycerophospholipid metabolism; Sphingolipid metabolism; Pyruvate metabolism; Dioxin degradation; Xylene degradation; Chloroalkane and chloroalkene degradation; Naphthalene degradation; Aminobenzoate degradation; Glyoxylate and dicarboxylate metabolism; Propanoate metabolism; Butanoate metabolism; C5-Branched dibasic acid metabolism; One carbon pool by folate; Methane metabolism; Carbon fixation by Calvin cycle; Other carbon fixation pathways; Thiamine metabolism; Riboflavin metabolism; Vitamin B6 metabolism; Nicotinate and nicotinamide metabolism; Pantothenate and CoA biosynthesis; Biotin metabolism; Lipoic acid metabolism; Folate biosynthesis; Atrazine degradation; Porphyrin metabolism; Terpenoid backbone biosynthesis; Limonene degradation; Nitrogen metabolism; Sulfur metabolism; Degradation of flavonoids; Biosynthesis of various plant secondary metabolites
